biotin biosynthesis I in Atopobium sp. UBA2090
Subsystem of 1946066.0 (lanl/friendlyNets), a genome-scale metabolic model of Atopobium sp. UBA2090. It holds 10 reactions and 3 genes.
The model file names no subsystems; reactions are grouped by the subsystem or pathway that their identifiers have in BiGG, VMH, KEGG or MetaCyc, so a group may be only a fragment of its pathway.

1. rxn41452_c0, EC 2.1.1.197
   S-Adenosyl-L-methionine + Malonyl-acyl-carrierprotein- → S-Adenosyl-homocysteine + Malonyl-acp-methyl-ester  (cytosol)

2. 3-oxo-glutaryl-[acp] methyl ester synthase (rxn47768_c0)
   Malonyl-acp-methyl-ester + Malonyl-acyl-carrierprotein- ⇌ CO2 + ACP + 3-Ketoglutaryl-ACP-methyl-ester  (cytosol)
   Genes: QUC03576.1

3. 3-oxo-glutaryl-[acp] methyl ester reductase (rxn21857_c0), EC 1.1.1.100
   3-Ketoglutaryl-ACP-methyl-ester + NADPH + H+ ⇌ 3-Hydroxyglutaryl-ACP-methyl-ester + NADP  (cytosol)
   Genes: QUC03575.1

4. RXN-11477 (rxn21858_c0), EC 4.2.1.59
   3-Hydroxyglutaryl-ACP-methyl-ester → Enoylglutaryl-ACP-methyl-esters + H2O  (cytosol)
   Genes: QUC03578.1

5. RXN-11478 (rxn21859_c0), EC 1.3.1.10
   NADPH + H+ + Enoylglutaryl-ACP-methyl-esters → Glutaryl-ACP-methyl-esters + NADP  (cytosol)

6. RXN-11479 (rxn21860_c0), EC 2.3.1.41
   Malonyl-acyl-carrierprotein- + Glutaryl-ACP-methyl-esters → CO2 + ACP + 3-Ketopimeloyl-ACP-methyl-esters  (cytosol)

7. 3-oxo-pimeloyl-[acp] methyl ester reductase (rxn21861_c0), EC 1.1.1.100
   3-Ketopimeloyl-ACP-methyl-esters + NADPH + H+ ⇌ NADP + 3-hydroxypimeloyl-ACP-methyl-esters  (cytosol)
   Genes: QUC03575.1

8. RXN-11481 (rxn21862_c0), EC 4.2.1.59
   3-hydroxypimeloyl-ACP-methyl-esters → Enoylpimeloyl-ACP-methyl-esters + H2O  (cytosol)
   Genes: QUC03578.1

9. RXN-11482 (rxn21863_c0), EC 1.3.1.10
   NADPH + H+ + Enoylpimeloyl-ACP-methyl-esters → NADP + O-[S-(6-methoxycarbonylhexanoyl)pantetheine-4'-phosphoryl]-L-serine(1-) residue  (cytosol)

10. rxn46124_c0
   NAD + Glutaryl-ACP-methyl-esters → NADH + H+ + Enoylglutaryl-ACP-methyl-esters  (cytosol)